Vitamin B12 metabolism in Moraxella bovoculi 237
Subsystem of AGORA2 Moraxella bovoculi 237, a genome-scale metabolic model of Moraxella bovoculi 237, version 2.01. It holds 10 reactions and 3 genes.
Reactions are grouped by the subsystem they have in other AGORA2 strains.

1. Cobinamide adenyltransferase, EC 2.5.1.17
   ATP + Cobinamide + H+ <=> Adenosyl cobinamide + triphosphate(5-)  (cytoplasm)
   Genes: MBO_RS08650

2. Adenosyl cobinamide kinase, EC 2.7.1.156
   Adenosyl cobinamide + ATP => Adenosyl cobinamide phosphate + ADP + H+  (cytoplasm)

3. Adenosyl cobinamide phosphate guanyltransferase, EC 2.7.1.156
   Adenosyl cobinamide phosphate + GTP + H+ => Adenosine-GDP-cobinamide + Diphosphate  (cytoplasm)

4. Adenosylcobalamin 5-phosphate synthase, EC 3.1.3.73
   Adenosine-GDP-cobinamide + N1-(alpha-D-ribosyl)-5,6-dimethylbenzimidazole => Adenosylcobalamin + GMP + H+  (cytoplasm)

5. Oxygen Independent coproporphyrinogen-III oxidase, EC 1.3.99.22
   2 S-Adenosyl-L-methionine + Coproporphyrinogen III => 2 CO2 + 2 5-Deoxyadenosine + 2 L-methionine + Protoporphyrinogen IX  (cytoplasm)
   Genes: MBO_RS08160

6. cob(I)yrinic acid a,c-diamide adenosyltransferase, EC 2.5.1.17
   ATP + Cob(I)yrinate a,c diamide + H+ => Adenosyl cobyrinate diamide + triphosphate(5-)  (cytoplasm)
   Genes: MBO_RS08650

7. alpha-ribazole 5-phosphate phosphatase, EC 3.1.3.-
   N1-(5-Phospho-alpha-D-ribosyl)-5,6-dimethylbenzimidazole + H2O => phosphate + N1-(alpha-D-ribosyl)-5,6-dimethylbenzimidazole  (cytoplasm)

8. sirohydrochlorin ferrochelatase, EC 2.1.1.107, 1.3.1.76, 4.99.1.4
   Fe2+ + sirohydrochlorin => 3 H+ + Siroheme  (cytoplasm)
   Genes: MBO_RS02600

9. S adenosyl L methionine uroporphyrinogen III C methyltransferase
   S-Adenosyl-L-methionine + Uroporphyrinogen III <=> S-Adenosyl-L-homocysteine + H+ + Precorrin 1  (cytoplasm)
   Genes: MBO_RS02600

10. S adenosyl L methionine precorrin 1 C methyltransferase
   S-Adenosyl-L-methionine + Precorrin 1 <=> S-Adenosyl-L-homocysteine + dihydrosirohydrochlorin  (cytoplasm)
   Genes: MBO_RS02600